Path2Models BMID000000140400: Toluene degradation
Organism: Eubacterium limosum (strain KIST612)
1 reaction and 1 gene.
The model assigns no subsystems; reactions are grouped by the KEGG pathway of their KEGG reaction, so a group may be only a fragment of its pathway. Arrows are two-way because the pipeline did not curate directions.

1. R05599, EC 4.2.1.-
   H2O + (E)-2-benzylidenesuccinyl-CoA(5-) <-> 2-carboxymethyl-3-hydroxyphenylpropionyl-CoA  (intracellular)
   Genes: MetaCyc_GH0C_3836_MONOMER
   KEGG R05599